Path2Models BMID000000142745: Folate biosynthesis
Organism: Chlamydia psittaci VS225
10 reactions and 3 genes.
The model assigns no subsystems; reactions are grouped by the KEGG pathway of their KEGG reaction, so a group may be only a fragment of its pathway. Arrows are two-way because the pipeline did not curate directions.

1. dihydrofolate:NAD+ oxidoreductase (MNXR14999_i), EC 1.5.1.3
   H(+) + NADH(2-) + folate ⇌ dihydrofolate(2-) + NAD(+)  (intracellular)
   Genes: B600_1140

2. 5,6,7,8-tetrahydrofolate:NAD+ oxidoreductase (MNXR14705_i), EC 1.5.1.3
   H(+) + NADH(2-) + dihydrofolate(2-) ⇌ (6S)-5,6,7,8-tetrahydrofolate + NAD(+)  (intracellular)
   Genes: B600_1140

3. 5,6,7,8-tetrahydrofolate:NAD+ oxidoreductase (MNXR14706_i), EC 1.5.1.3
   2 H(+) + 2 NADH(2-) + folate ⇌ (6S)-5,6,7,8-tetrahydrofolate + 2 NAD(+)  (intracellular)
   Genes: B600_1140

4. 5,6,7,8-tetrahydrofolate:NADP+ oxidoreductase (MNXR1561_i), EC 1.5.1.3
   H(+) + dihydrofolate(2-) + NADPH ⇌ NADP(+) + (6S)-5,6,7,8-tetrahydrofolate  (intracellular)
   Genes: B600_1140

5. dihydrofolate:NADP+ oxidoreductase (MNXR2269_i), EC 1.5.1.3
   H(+) + NADPH + folate ⇌ dihydrofolate(2-) + NADP(+)  (intracellular)
   Genes: B600_1140

6. 5,6,7,8-tetrahydrofolate:NADP+ oxidoreductase (MNXR14707_i), EC 1.5.1.3
   2 H(+) + 2 NADPH + folate ⇌ 2 NADP(+) + (6S)-5,6,7,8-tetrahydrofolate  (intracellular)
   Genes: B600_1140

7. ATP:2-amino-4-hydroxy-6-hydroxymethyl-7,8-dihydropteridine 6'-pyrophosphotransferase (MNXR55638_i), EC 2.7.6.3
   H(+) + 2-Amino-4-hydroxy-6-hydroxymethyl-7,8-dihydropteridine diphosphate + AMP ⇌ ATP + 2-amino-6-(hydroxymethyl)-7,8-dihydropteridin-4-ol  (intracellular)
   Genes: B600_1141

8. 2-amino-4-hydroxy-6-hydroxymethyl-7,8-dihydropteridine:4-aminobenzoate 2-amino-4-hydroxydihydropteridine-6-methenyltransferase (MNXR1587_i), EC 2.5.1.15
   H2O + 7,8-dihydropteroate ⇌ 4-aminobenzoate + 2-amino-6-(hydroxymethyl)-7,8-dihydropteridin-4-ol  (intracellular)
   Genes: B600_1141

9. 2-amino-4-hydroxy-6-(D-erythro-1,2,3-trihydroxypropyl)-7,8-dihydropteridine glycolaldehyde-lyase (MNXR1567_i), EC 4.1.2.25
   7,8-dihydroneopterin ⇌ glycolaldehyde + 2-amino-6-(hydroxymethyl)-7,8-dihydropteridin-4-ol  (intracellular)
   Genes: B600_1142

10. 2-amino-4-hydroxy-6-hydroxymethyl-7,8-dihydropteridine-diphosphate:4-aminobenzoate 2-amino-4-hydroxydihydropteridine-6-methenyltransferase (MNXR55231_i), EC 2.5.1.15
   2-Amino-4-hydroxy-6-hydroxymethyl-7,8-dihydropteridine diphosphate + 4-aminobenzoate ⇌ diphosphate(3-) + 7,8-dihydropteroate  (intracellular)
   Genes: B600_1141